1118062.3 (emmamglass/ProbioticsAndWomensHealth): Butanoate metabolism
Organism: Peptoniphilus obesi ph1
9 reactions and 7 genes.
The model file names no subsystems; reactions are grouped by the subsystem or pathway that their identifiers have in BiGG, VMH, KEGG or MetaCyc, so a group may be only a fragment of its pathway.
The model names genes by KEGG entries, such as ped:ING2D1G_0382. These are probably homologs, not this organism's own genes.

1. RXN-8889 (rxn25216_c), EC 2.8.3.-
   4-Hydroxybutanoate + Acetyl-CoA <-> 4-Hydroxybutyryl-CoA + Acetate  (cytosol)
   Genes: ped:ING2D1G_0382

2. (E)-Glutaconate CoA-transferase (rxn15439_c), EC 2.8.3.12
   (S)-2-Hydroxyglutarate + Acetyl-CoA <-> 2-Hydroxyglutaryl-CoA + Acetate  (cytosol)
   Genes: phar:NCTC13077_00175 or ped:ING2D1G_1424

3. rxn02527 (rxn02527_c), EC 1.1.1.-
   Butanal + NADH + H+ <-> n-Butanol + NAD  (cytosol)
   Genes: phar:NCTC13077_00213

4. ENZRXN-201-RXN (rxn19673_c), EC 1.1.1.-
   NADPH + H+ + Butanal <-> NADP + n-Butanol  (cytosol)
   Genes: phar:NCTC13077_00213

5. (S,S)-Butane-2,3-diol:NAD+ oxidoreductase (rxn01686_c), EC 1.1.1.76
   (S,S)-2,3-Butanediol + NAD <-> NADH + H+ + ACTN  (cytosol)
   Genes: eel:EUBELI_00707 or asan:AWM72_07210

6. Acetoin:NAD+ oxidoreductase (rxn01685_c), EC 1.1.1.-, 1.1.1.304, 1.1.1.5
   ACTN + NAD <-> DTYL + NADH + H+  (cytosol)
   Genes: eel:EUBELI_00707 or asan:AWM72_07210

7. (R)-Acetoin:NAD+ oxidoreductase (rxn15373_c), EC 1.1.1.303
   (-)-acetoin + NAD <-> NADH + H+ + DTYL  (cytosol)
   Genes: eel:EUBELI_00707

8. (R,R)-Butane-2,3-diol:NAD+ oxidoreductase (rxn02112_c), EC 1.1.1.4
   BDOH + NAD <-> NADH + H+ + ACTN  (cytosol)
   Genes: eel:EUBELI_00707

9. Butanoyl-Coa:Phosphate Butanoyltransferase (rxn00871_c), EC 2.3.1.19
   Phosphate + Butyryl-CoA <-> Butanoylphosphate + CoA  (cytosol)
   Genes: ddf:DEFDS_1240